Generated by homology with MetaCyc database (JunGeng/Microbiota-D3): L-lysine biosynthesis VI
Organism: Dorea formicigenerans ATCC 27755
7 reactions and 8 genes.

1. 4-hydroxy-tetrahydrodipicolinate synthase (DIHYDRODIPICSYN-RXN), EC 4.3.3.7
   L-aspartate 4-semialdehyde + pyruvate -> (2S,4S)-4-hydroxy-2,3,4,5-tetrahydrodipicolinate + H+ + H2O  (system)
   Genes: dapA [WP_005331346.1]
   Evidence: PMID 20503968

2. 4-hydroxy-tetrahydrodipicolinate reductase (RXN-14014), EC 1.17.1.8
   (2S,4S)-4-hydroxy-2,3,4,5-tetrahydrodipicolinate + NADH-P-OR-NOP + H+ -> (S)-2,3,4,5-tetrahydrodipicolinate + NAD(P)+ + H2O  (system)
   Genes: dapB [WP_005331345.1]
   Evidence: PMID 4378965

3. L,L-diaminopimelate aminotransferase (RXN-7737), EC 2.6.1.83
   2-oxoglutarate + L,L-diaminopimelate <-> (S)-2,3,4,5-tetrahydrodipicolinate + L-glutamate + H+ + H2O  (system)
   Genes: NQ560_RS04135 [WP_005330592.1]

4. diaminopimelate epimerase (DIAMINOPIMEPIM-RXN), EC 5.1.1.7
   L,L-diaminopimelate <-> meso-diaminopimelate  (system)
   Genes: dapF [WP_005334513.1] or dapF [WP_040015239.1]

5. diaminopimelate decarboxylase (DIAMINOPIMDECARB-RXN), EC 4.1.1.20
   meso-diaminopimelate + H+ -> CO2 + L-lysine  (system)
   Genes: NQ560_RS08160 [WP_005332556.1]

6. aspartate kinase;aspartokinase (ASPARTATEKIN-RXN), EC 2.7.2.4
   ATP + L-aspartate -> ADP + L-aspartyl-4-phosphate  (system)
   Genes: NQ560_RS09335 [WP_005331335.1] or NQ560_RS07520 [WP_040015449.1]

7. aspartate semialdehyde dehydrogenase;aspartate-beta-semialdehyde dehydrogenase;aspartate-semialdehyde dehydrogenase (ASPARTATE-SEMIALDEHYDE-DEHYDROGENASE-RXN), EC 1.2.1.11
   L-aspartate 4-semialdehyde + NADP+ + phosphate <-> L-aspartyl-4-phosphate + NADPH + H+  (system)
   Genes: asd [WP_005332942.1]

Genes: dapA, dapF, NQ560_RS08160, dapB, NQ560_RS09335, NQ560_RS07520, asd, NQ560_RS04135